A KEGG organism pathway
Organism: Cloacibacterium normanense (Prokaryotes > Bacteria > Bacteroidota > Cloacibacterium)
Derived from the reference map by orthology, which does not show that the pathway is active here.
Only part of this genome's gene assignments is listed here. (part 1 of 4)

[Reaction sequence 1]
Step 1: Acetyl-[acyl-carrier protein] + Malonyl-[acyl-carrier protein] <=> Acetoacetyl-[acp]. Acetyl-[acyl-carrier protein] + Malonyl-[acyl-carrier protein] <=> Acetoacetyl-[acp] + CO2 + Acyl-carrier protein (R04355, EC 2.3.1.179). Catalysed by 3-oxoacyl-[acyl-carrier-protein] synthase II: fabF (EB819_09155).
Step 2: Acetoacetyl-[acp] <=> (3R)-3-Hydroxybutanoyl-[acyl-carrier protein]. (3R)-3-Hydroxybutanoyl-[acyl-carrier protein] + NADP+ <=> Acetoacetyl-[acp] + NADPH + H+ (R04533, EC 1.1.1.100). Catalysed by 3-oxoacyl-[acyl-carrier protein] reductase: fabG (EB819_11180).
Step 3: (3R)-3-Hydroxybutanoyl-[acyl-carrier protein] <=> But-2-enoyl-[acyl-carrier protein]. (3R)-3-Hydroxybutanoyl-[acyl-carrier protein] <=> But-2-enoyl-[acyl-carrier protein] + H2O (R04428, EC 4.2.1.59). Catalysed by UDP-3-O-[3-hydroxymyristoyl] N-acetylglucosamine deacetylase / 3-hydroxyacyl-[acyl-carrier-protein] dehydratase: EB819_06965.
Step 4: But-2-enoyl-[acyl-carrier protein] <=> Butyryl-[acp]. Butyryl-[acp] + NAD+ <=> But-2-enoyl-[acyl-carrier protein] + NADH + H+ (R04429, EC 1.3.1.9). Catalysed by enoyl-[acyl-carrier protein] reductase I: EB819_05225, EB819_06120; enoyl-[acyl-carrier protein] reductase II: EB819_01820. Alternatively: Butyryl-[acp] + NADP+ <=> But-2-enoyl-[acyl-carrier protein] + NADPH + H+ (R04430, EC 1.3.1.10). Catalysed by enoyl-[acyl-carrier protein] reductase I: EB819_05225, EB819_06120.
Step 5: Butyryl-[acp] + Malonyl-[acyl-carrier protein] <=> 3-Oxohexanoyl-[acp]. Butyryl-[acp] + Malonyl-[acyl-carrier protein] <=> 3-Oxohexanoyl-[acp] + CO2 + Acyl-carrier protein (R04952, EC 2.3.1.179). Catalysed by 3-oxoacyl-[acyl-carrier-protein] synthase II: fabF.
Step 6: 3-Oxohexanoyl-[acp] <=> (3R)-3-Hydroxyhexanoyl-[acyl-carrier protein]. (3R)-3-Hydroxyhexanoyl-[acyl-carrier protein] + NADP+ <=> 3-Oxohexanoyl-[acp] + NADPH + H+ (R04953, EC 1.1.1.100). Catalysed by 3-oxoacyl-[acyl-carrier protein] reductase: fabG.
Step 7: (3R)-3-Hydroxyhexanoyl-[acyl-carrier protein] <=> trans-Hex-2-enoyl-[acp]. (3R)-3-Hydroxyhexanoyl-[acyl-carrier protein] <=> trans-Hex-2-enoyl-[acp] + H2O (R04954, EC 4.2.1.59). Catalysed by UDP-3-O-[3-hydroxymyristoyl] N-acetylglucosamine deacetylase / 3-hydroxyacyl-[acyl-carrier-protein] dehydratase: EB819_06965.
Step 8: trans-Hex-2-enoyl-[acp] <=> Hexanoyl-[acp]. Hexanoyl-[acp] + NAD+ <=> trans-Hex-2-enoyl-[acp] + NADH + H+ (R04955, EC 1.3.1.9). Catalysed by enoyl-[acyl-carrier protein] reductase I: EB819_05225, EB819_06120; enoyl-[acyl-carrier protein] reductase II: EB819_01820. Alternatively: Hexanoyl-[acp] + NADP+ <=> trans-Hex-2-enoyl-[acp] + NADPH + H+ (R04956, EC 1.3.1.10). Catalysed by enoyl-[acyl-carrier protein] reductase I: EB819_05225, EB819_06120.
Step 9: Hexanoyl-[acp] + Malonyl-[acyl-carrier protein] <=> 3-Oxooctanoyl-[acp]. Hexanoyl-[acp] + Malonyl-[acyl-carrier protein] <=> 3-Oxooctanoyl-[acp] + CO2 + Acyl-carrier protein (R04957, EC 2.3.1.179). Catalysed by 3-oxoacyl-[acyl-carrier-protein] synthase II: fabF.
Step 10: 3-Oxooctanoyl-[acp] <=> (3R)-3-Hydroxyoctanoyl-[acyl-carrier protein]. (3R)-3-Hydroxyoctanoyl-[acyl-carrier protein] + NADP+ <=> 3-Oxooctanoyl-[acp] + NADPH + H+ (R04536, EC 1.1.1.100). Catalysed by 3-oxoacyl-[acyl-carrier protein] reductase: fabG.
Step 11: (3R)-3-Hydroxyoctanoyl-[acyl-carrier protein] <=> trans-Oct-2-enoyl-[acp]. (3R)-3-Hydroxyoctanoyl-[acyl-carrier protein] <=> trans-Oct-2-enoyl-[acp] + H2O (R04537, EC 4.2.1.59). Catalysed by UDP-3-O-[3-hydroxymyristoyl] N-acetylglucosamine deacetylase / 3-hydroxyacyl-[acyl-carrier-protein] dehydratase: EB819_06965.
Step 12: trans-Oct-2-enoyl-[acp] <=> Octanoyl-[acp]. Octanoyl-[acp] + NAD+ <=> trans-Oct-2-enoyl-[acp] + NADH + H+ (R04958, EC 1.3.1.9). Catalysed by enoyl-[acyl-carrier protein] reductase I: EB819_05225, EB819_06120; enoyl-[acyl-carrier protein] reductase II: EB819_01820. Alternatively: Octanoyl-[acp] + NADP+ <=> trans-Oct-2-enoyl-[acp] + NADPH + H+ (R04959, EC 1.3.1.10). Catalysed by enoyl-[acyl-carrier protein] reductase I: EB819_05225, EB819_06120.
Step 13: Octanoyl-[acp] + Malonyl-[acyl-carrier protein] <=> 3-Oxodecanoyl-[acp]. Octanoyl-[acp] + Malonyl-[acyl-carrier protein] <=> 3-Oxodecanoyl-[acp] + CO2 + Acyl-carrier protein (R04960, EC 2.3.1.179). Catalysed by 3-oxoacyl-[acyl-carrier-protein] synthase II: fabF.
Step 14: 3-Oxodecanoyl-[acp] <=> (3R)-3-Hydroxydecanoyl-[acyl-carrier protein]. (3R)-3-Hydroxydecanoyl-[acyl-carrier protein] + NADP+ <=> 3-Oxodecanoyl-[acp] + NADPH (R04534, EC 1.1.1.100). Catalysed by 3-oxoacyl-[acyl-carrier protein] reductase: fabG.
Step 15: (3R)-3-Hydroxydecanoyl-[acyl-carrier protein] <=> trans-Dec-2-enoyl-[acp]. (3R)-3-Hydroxydecanoyl-[acyl-carrier protein] <=> trans-Dec-2-enoyl-[acp] + H2O (R04535, EC 4.2.1.59). Catalysed by UDP-3-O-[3-hydroxymyristoyl] N-acetylglucosamine deacetylase / 3-hydroxyacyl-[acyl-carrier-protein] dehydratase: EB819_06965.
Step 16: trans-Dec-2-enoyl-[acp] <=> Decanoyl-[acp]. Decanoyl-[acp] + NAD+ <=> trans-Dec-2-enoyl-[acp] + NADH + H+ (R04961, EC 1.3.1.9). Catalysed by enoyl-[acyl-carrier protein] reductase I: EB819_05225, EB819_06120; enoyl-[acyl-carrier protein] reductase II: EB819_01820. Alternatively: Decanoyl-[acp] + NADP+ <=> trans-Dec-2-enoyl-[acp] + NADPH + H+ (R04962, EC 1.3.1.10). Catalysed by enoyl-[acyl-carrier protein] reductase I: EB819_05225, EB819_06120.
Step 17: Decanoyl-[acp] + Malonyl-[acyl-carrier protein] <=> 3-Oxododecanoyl-[acp]. Decanoyl-[acp] + Malonyl-[acyl-carrier protein] <=> 3-Oxododecanoyl-[acp] + CO2 + Acyl-carrier protein (R04963, EC 2.3.1.179). Catalysed by 3-oxoacyl-[acyl-carrier-protein] synthase II: fabF.
Step 18: 3-Oxododecanoyl-[acp] <=> (3R)-3-Hydroxydodecanoyl-[acyl-carrier protein]. (3R)-3-Hydroxydodecanoyl-[acyl-carrier protein] + NADP+ <=> 3-Oxododecanoyl-[acp] + NADPH + H+ (R04964, EC 1.1.1.100). Catalysed by 3-oxoacyl-[acyl-carrier protein] reductase: fabG.
Step 19: (3R)-3-Hydroxydodecanoyl-[acyl-carrier protein] <=> trans-Dodec-2-enoyl-[acp]. (3R)-3-Hydroxydodecanoyl-[acyl-carrier protein] <=> trans-Dodec-2-enoyl-[acp] + H2O (R04965, EC 4.2.1.59). Catalysed by UDP-3-O-[3-hydroxymyristoyl] N-acetylglucosamine deacetylase / 3-hydroxyacyl-[acyl-carrier-protein] dehydratase: EB819_06965.
Step 20: trans-Dodec-2-enoyl-[acp] <=> Dodecanoyl-[acyl-carrier protein]. Dodecanoyl-[acyl-carrier protein] + NAD+ <=> trans-Dodec-2-enoyl-[acp] + NADH + H+ (R04724, EC 1.3.1.9). Catalysed by enoyl-[acyl-carrier protein] reductase I: EB819_05225, EB819_06120; enoyl-[acyl-carrier protein] reductase II: EB819_01820. Alternatively: Dodecanoyl-[acyl-carrier protein] + NADP+ <=> trans-Dodec-2-enoyl-[acp] + NADPH + H+ (R04725, EC 1.3.1.10). Catalysed by enoyl-[acyl-carrier protein] reductase I: EB819_05225, EB819_06120.
Step 21: Dodecanoyl-[acyl-carrier protein] + Malonyl-[acyl-carrier protein] <=> 3-Oxotetradecanoyl-[acp]. Dodecanoyl-[acyl-carrier protein] + Malonyl-[acyl-carrier protein] <=> 3-Oxotetradecanoyl-[acp] + CO2 + Acyl-carrier protein (R04726, EC 2.3.1.179). Catalysed by 3-oxoacyl-[acyl-carrier-protein] synthase II: fabF.
Step 22: 3-Oxotetradecanoyl-[acp] <=> (3R)-3-Hydroxytetradecanoyl-[acyl-carrier protein]. (3R)-3-Hydroxytetradecanoyl-[acyl-carrier protein] + NADP+ <=> 3-Oxotetradecanoyl-[acp] + NADPH + H+ (R04566, EC 1.1.1.100). Catalysed by 3-oxoacyl-[acyl-carrier protein] reductase: fabG.
Step 23: (3R)-3-Hydroxytetradecanoyl-[acyl-carrier protein] <=> trans-Tetradec-2-enoyl-[acp]. (3R)-3-Hydroxytetradecanoyl-[acyl-carrier protein] <=> trans-Tetradec-2-enoyl-[acp] + H2O (R04568, EC 4.2.1.59). Catalysed by UDP-3-O-[3-hydroxymyristoyl] N-acetylglucosamine deacetylase / 3-hydroxyacyl-[acyl-carrier-protein] dehydratase: EB819_06965.
Step 24: trans-Tetradec-2-enoyl-[acp] <=> Tetradecanoyl-[acp]. Tetradecanoyl-[acp] + NAD+ <=> trans-Tetradec-2-enoyl-[acp] + NADH + H+ (R04966, EC 1.3.1.9). Catalysed by enoyl-[acyl-carrier protein] reductase I: EB819_05225, EB819_06120; enoyl-[acyl-carrier protein] reductase II: EB819_01820. Alternatively: Tetradecanoyl-[acp] + NADP+ <=> trans-Tetradec-2-enoyl-[acp] + NADPH + H+ (R04967, EC 1.3.1.10). Catalysed by enoyl-[acyl-carrier protein] reductase I: EB819_05225, EB819_06120.
Step 25: Tetradecanoyl-[acp] + Malonyl-[acyl-carrier protein] <=> 3-Oxohexadecanoyl-[acp]. Tetradecanoyl-[acp] + Malonyl-[acyl-carrier protein] <=> 3-Oxohexadecanoyl-[acp] + CO2 + Acyl-carrier protein (R04968, EC 2.3.1.179). Catalysed by 3-oxoacyl-[acyl-carrier-protein] synthase II: fabF.
Step 26: 3-Oxohexadecanoyl-[acp] <=> (3R)-3-Hydroxypalmitoyl-[acyl-carrier protein]. (3R)-3-Hydroxypalmitoyl-[acyl-carrier protein] + NADP+ <=> 3-Oxohexadecanoyl-[acp] + NADPH + H+ (R04543, EC 1.1.1.100). Catalysed by 3-oxoacyl-[acyl-carrier protein] reductase: fabG.
Step 27: (3R)-3-Hydroxypalmitoyl-[acyl-carrier protein] <=> trans-Hexadec-2-enoyl-[acp]. (3R)-3-Hydroxypalmitoyl-[acyl-carrier protein] <=> trans-Hexadec-2-enoyl-[acp] + H2O (R04544, EC 4.2.1.59). Catalysed by UDP-3-O-[3-hydroxymyristoyl] N-acetylglucosamine deacetylase / 3-hydroxyacyl-[acyl-carrier-protein] dehydratase: EB819_06965.
Step 28: trans-Hexadec-2-enoyl-[acp] <=> Hexadecanoyl-[acp]. Hexadecanoyl-[acp] + NAD+ <=> trans-Hexadec-2-enoyl-[acp] + NADH + H+ (R04969, EC 1.3.1.9). Catalysed by enoyl-[acyl-carrier protein] reductase I: EB819_05225, EB819_06120; enoyl-[acyl-carrier protein] reductase II: EB819_01820. Alternatively: Hexadecanoyl-[acp] + NADP+ <=> trans-Hexadec-2-enoyl-[acp] + NADPH + H+ (R04970, EC 1.3.1.10). Catalysed by enoyl-[acyl-carrier protein] reductase I: EB819_05225, EB819_06120.

[Reaction sequence 2 (genes listed for only part of it)]
Step 1: 5-Phospho-alpha-D-ribose 1-diphosphate <=> 1-(5-Phospho-D-ribosyl)-ATP. Reaction R01071.
Step 2: 1-(5-Phospho-D-ribosyl)-ATP <=> Phosphoribosyl-AMP. Reaction R04035.
Step 3: Phosphoribosyl-AMP <=> 5-(5-Phospho-D-ribosylaminoformimino)-1-(5-phosphoribosyl)-imidazole-4-carboxamide. Reaction R04037.
Step 4: 5-(5-Phospho-D-ribosylaminoformimino)-1-(5-phosphoribosyl)-imidazole-4-carboxamide <=> N-(5'-Phospho-D-1'-ribulosylformimino)-5-amino-1-(5''-phospho-D-ribosyl)-4-imidazolecarboxamide (R04640, EC 5.3.1.16). Catalysed by phosphoribosylformimino-5-aminoimidazole carboxamide ribotide isomerase: hisA (EB819_05780).
Step 5: N-(5'-Phospho-D-1'-ribulosylformimino)-5-amino-1-(5''-phospho-D-ribosyl)-4-imidazolecarboxamide <=> D-erythro-1-(Imidazol-4-yl)glycerol 3-phosphate. N-(5'-Phospho-D-1'-ribulosylformimino)-5-amino-1-(5''-phospho-D-ribosyl)-4-imidazolecarboxamide + L-Glutamine <=> D-erythro-1-(Imidazol-4-yl)glycerol 3-phosphate + 1-(5'-Phosphoribosyl)-5-amino-4-imidazolecarboxamide + L-Glutamate (R04558, EC 4.3.2.10). Catalysed by imidazole glycerol-phosphate synthase subunit HisF: hisF (EB819_05770); imidazole glycerol-phosphate synthase subunit HisH: hisH (EB819_05785).
Step 6: D-erythro-1-(Imidazol-4-yl)glycerol 3-phosphate <=> 3-(Imidazol-4-yl)-2-oxopropyl phosphate. D-erythro-1-(Imidazol-4-yl)glycerol 3-phosphate <=> 3-(Imidazol-4-yl)-2-oxopropyl phosphate + H2O (R03457, EC 4.2.1.19). Catalysed by imidazoleglycerol-phosphate dehydratase / histidinol-phosphatase: hisB (EB819_05790).
Step 7: 3-(Imidazol-4-yl)-2-oxopropyl phosphate <=> L-Histidinol phosphate. L-Histidinol phosphate + 2-Oxoglutarate <=> 3-(Imidazol-4-yl)-2-oxopropyl phosphate + L-Glutamate (R03243, EC 2.6.1.9). Catalysed by histidinol-phosphate aminotransferase: hisC (EB819_05795).
Step 8: L-Histidinol phosphate <=> L-Histidinol. L-Histidinol phosphate + H2O <=> L-Histidinol + Orthophosphate (R03013, EC 3.1.3.15). Catalysed by imidazoleglycerol-phosphate dehydratase / histidinol-phosphatase: hisB.
Step 9: L-Histidinol <=> L-Histidinal. L-Histidinol + NAD+ <=> L-Histidinal + NADH + H+ (R03012, EC 1.1.1.23). Catalysed by histidinol dehydrogenase: hisD (EB819_05800).
Step 10: L-Histidinal <=> L-Histidine. L-Histidinal + H2O + NAD+ <=> L-Histidine + NADH + H+ (R01163, EC 1.1.1.23). Catalysed by histidinol dehydrogenase: hisD.

[Reaction sequence 3]
Step 1: Oxaloacetate + Acetyl-CoA <=> Citrate. Citrate + CoA <=> Acetyl-CoA + H2O + Oxaloacetate (R00351, EC 2.3.3.1). Catalysed by citrate synthase: EB819_12675.
Step 2: Citrate <=> Isocitrate. Citrate <=> cis-Aconitate + H2O (R01325, EC 4.2.1.3). Catalysed by aconitate hydratase: EB819_10105; aconitate hydratase 2 / 2-methylisocitrate dehydratase: EB819_10100. Then: Isocitrate <=> cis-Aconitate + H2O (R01900, EC 4.2.1.3). Catalysed by aconitate hydratase: EB819_10105; aconitate hydratase 2 / 2-methylisocitrate dehydratase: EB819_10100. Alternatively: Citrate <=> Isocitrate (R01324, EC 4.2.1.3). Catalysed by aconitate hydratase: EB819_10105; aconitate hydratase 2 / 2-methylisocitrate dehydratase: EB819_10100.
Step 3: Isocitrate <=> 2-Oxoglutarate. Isocitrate + NADP+ <=> Oxalosuccinate + NADPH + H+ (R01899, EC 1.1.1.42). Catalysed by isocitrate dehydrogenase: EB819_03670. Then: Oxalosuccinate <=> 2-Oxoglutarate + CO2 (R00268, EC 1.1.1.42). Catalysed by isocitrate dehydrogenase: EB819_03670. Alternatively: Isocitrate + NADP+ <=> 2-Oxoglutarate + CO2 + NADPH + H+ (R00267, EC 1.1.1.42). Catalysed by isocitrate dehydrogenase: EB819_03670.

[Reaction sequence 4 (genes listed for only part of it)]
Step 1: Pyruvate <=> (S)-2-Acetolactate. (S)-2-Acetolactate + CO2 <=> 2 Pyruvate (R00226, EC 2.2.1.6). Catalysed by acetolactate synthase I/II/III large subunit: ilvB (EB819_04070); acetolactate synthase I/III small subunit: ilvN (EB819_04075).
Step 2: (S)-2-Acetolactate => 3-Hydroxy-3-methyl-2-oxobutanoic acid. Reaction R05071.
Step 3: 3-Hydroxy-3-methyl-2-oxobutanoic acid => (R)-2,3-Dihydroxy-3-methylbutanoate. Reaction R04440.
Step 4: (R)-2,3-Dihydroxy-3-methylbutanoate <=> 3-Methyl-2-oxobutanoic acid. (R)-2,3-Dihydroxy-3-methylbutanoate <=> 3-Methyl-2-oxobutanoic acid + H2O (R04441, EC 4.2.1.9). Catalysed by dihydroxy-acid dehydratase: ilvD (EB819_04065).
Step 5: 3-Methyl-2-oxobutanoic acid <=> L-Valine. L-Valine + 2-Oxoglutarate <=> 3-Methyl-2-oxobutanoic acid + L-Glutamate (R01214, EC 2.6.1.42). Catalysed by branched-chain amino acid aminotransferase: EB819_03045, EB819_04545.
Step 6: New starting compound: 2-Oxobutanoate <=> (S)-2-Aceto-2-hydroxybutanoate. Pyruvate + 2-Oxobutanoate <=> (S)-2-Aceto-2-hydroxybutanoate + CO2 (R08648, EC 2.2.1.6). Catalysed by acetolactate synthase I/II/III large subunit: ilvB; acetolactate synthase I/III small subunit: ilvN.
Step 7: (S)-2-Aceto-2-hydroxybutanoate => (R)-3-Hydroxy-3-methyl-2-oxopentanoate. Reaction R05069.
Step 8: (R)-3-Hydroxy-3-methyl-2-oxopentanoate => (R)-2,3-Dihydroxy-3-methylpentanoate. Reaction R05068.
Step 9: (R)-2,3-Dihydroxy-3-methylpentanoate <=> (S)-3-Methyl-2-oxopentanoic acid. (R)-2,3-Dihydroxy-3-methylpentanoate <=> (S)-3-Methyl-2-oxopentanoic acid + H2O (R05070, EC 4.2.1.9). Catalysed by dihydroxy-acid dehydratase: ilvD.
Step 10: (S)-3-Methyl-2-oxopentanoic acid <=> L-Isoleucine. L-Isoleucine + 2-Oxoglutarate <=> (S)-3-Methyl-2-oxopentanoic acid + L-Glutamate (R02199, EC 2.6.1.42). Catalysed by branched-chain amino acid aminotransferase: EB819_03045, EB819_04545.

[Reaction sequence 5]
Step 1: Acetyl-CoA + Oxaloacetate <=> Citrate. Reaction R00351 (EB819_12675), as in step 1 of reaction sequence 3.
Step 2: Citrate <=> cis-Aconitate. Reaction R01325 (EB819_10105, EB819_10100), as in step 2 of reaction sequence 3.
Step 3: cis-Aconitate <=> Isocitrate. Reaction R01900 (EB819_10105, EB819_10100), as in step 2 of reaction sequence 3.
Step 4: Isocitrate <=> Glyoxylate. Isocitrate <=> Succinate + Glyoxylate (R00479, EC 4.1.3.1). Catalysed by isocitrate/methylisocitrate lyase: aceA (EB819_09030).
Step 5: Acetyl-CoA + Glyoxylate <=> (S)-Malate. (S)-Malate + CoA <=> Acetyl-CoA + H2O + Glyoxylate (R00472, EC 2.3.3.9). Catalysed by malate synthase: aceB (EB819_09035).
Step 6: (S)-Malate <=> Oxaloacetate. (S)-Malate + NAD+ <=> Oxaloacetate + NADH + H+ (R00342, EC 1.1.1.37). Catalysed by malate dehydrogenase: EB819_08160.

[Reaction sequence 6 (genes listed for only part of it)]
Step 1: alpha-D-Glucose <=> alpha-D-Glucose 6-phosphate. ATP + alpha-D-Glucose <=> ADP + alpha-D-Glucose 6-phosphate (R01786, EC 2.7.1.2). Catalysed by glucokinase: glk (EB819_01985).
Step 2: alpha-D-Glucose 6-phosphate <=> D-Fructose 6-phosphate (R13199, EC 5.3.1.9). Catalysed by glucose-6-phosphate isomerase: EB819_10270.
Step 3: D-Fructose 6-phosphate <=> D-Fructose 1,6-bisphosphate. ATP + D-Fructose 6-phosphate <=> ADP + D-Fructose 1,6-bisphosphate (R00756, EC 2.7.1.11). Catalysed by 6-phosphofructokinase 1: pfkA (EB819_08985); ATP-dependent phosphofructokinase / diphosphate-dependent phosphofructokinase: EB819_03825.
Step 4: D-Fructose 1,6-bisphosphate <=> Glycerone phosphate + D-Glyceraldehyde 3-phosphate. Reaction R01068.
Step 5: Glycerone phosphate <=> D-Glyceraldehyde 3-phosphate. Reaction R01015.
Step 6: D-Glyceraldehyde 3-phosphate <=> 3-Phospho-D-glyceroyl phosphate. D-Glyceraldehyde 3-phosphate + Orthophosphate + NAD+ <=> 3-Phospho-D-glyceroyl phosphate + NADH + H+ (R01061, EC 1.2.1.12). Catalysed by glyceraldehyde 3-phosphate dehydrogenase (phosphorylating): gap (EB819_08990).
Step 7: 3-Phospho-D-glyceroyl phosphate <=> 3-Phospho-D-glycerate. ATP + 3-Phospho-D-glycerate <=> ADP + 3-Phospho-D-glyceroyl phosphate (R01512, EC 2.7.2.3). Catalysed by phosphoglycerate kinase: pgk (EB819_11230).
Step 8: 3-Phospho-D-glycerate <=> 2-Phospho-D-glycerate. Reaction R01518.
Step 9: 2-Phospho-D-glycerate <=> Phosphoenolpyruvate. Reaction R00658.
Step 10: Phosphoenolpyruvate <=> Pyruvate. ATP + Pyruvate <=> ADP + Phosphoenolpyruvate (R00200, EC 2.7.1.40). Catalysed by pyruvate kinase: pyk (EB819_09170).

[Reaction sequence 7]
Step 1: Glycine + Lipoylprotein <=> [Protein]-S8-aminomethyldihydrolipoyllysine + CO2 (R03425, EC 1.4.4.2). Catalysed by glycine cleavage system P protein (glycine dehydrogenase): gcvP (EB819_03690).
Step 2: [Protein]-S8-aminomethyldihydrolipoyllysine + Tetrahydrofolate <=> Dihydrolipoylprotein + 5,10-Methylenetetrahydrofolate + Ammonia (R04125, EC 2.1.2.10). Catalysed by glycine cleavage system T protein (aminomethyltransferase): gcvT (EB819_06160).
Step 3: Dihydrolipoylprotein <=> Lipoylprotein. Dihydrolipoylprotein + NAD+ <=> Lipoylprotein + NADH + H+ (R03815, EC 1.8.1.4). Catalysed by dihydrolipoyl dehydrogenase: lpdA (EB819_04625), lpdA (EB819_05345).
Step 4: From the substrate of step 2: Glycine + Tetrahydrofolate <=> Ammonia + 5,10-Methylenetetrahydrofolate. Glycine + Tetrahydrofolate + NAD+ <=> 5,10-Methylenetetrahydrofolate + Ammonia + CO2 + NADH + H+ (R01221, EC 1.4.1.27). Catalysed by glycine cleavage system P protein (glycine dehydrogenase): gcvP; dihydrolipoyl dehydrogenase: lpdA; glycine cleavage system T protein (aminomethyltransferase): gcvT; glycine cleavage system H protein: gcvH (EB819_00575).

[Reaction sequence 8]
Step 1: Pyruvate + Thiamin diphosphate => 2-(alpha-Hydroxyethyl)thiamine diphosphate. Pyruvate + Thiamin diphosphate <=> 2-(alpha-Hydroxyethyl)thiamine diphosphate + CO2 (R00014, EC 1.2.4.1, 2.2.1.6). Catalysed by pyruvate dehydrogenase E1 component subunit alpha: pdhA (EB819_04395); pyruvate dehydrogenase E1 component subunit beta: EB819_08870; acetolactate synthase I/II/III large subunit: ilvB; acetolactate synthase I/III small subunit: ilvN.
Step 2: 2-(alpha-Hydroxyethyl)thiamine diphosphate + Enzyme N6-(lipoyl)lysine <=> [Dihydrolipoyllysine-residue acetyltransferase] S-acetyldihydrolipoyllysine + Thiamin diphosphate (R03270, EC 1.2.4.1). Catalysed by pyruvate dehydrogenase E1 component subunit alpha: pdhA; pyruvate dehydrogenase E1 component subunit beta: EB819_08870.
Step 3: [Dihydrolipoyllysine-residue acetyltransferase] S-acetyldihydrolipoyllysine => Acetyl-CoA + Enzyme N6-(dihydrolipoyl)lysine. Acetyl-CoA + Enzyme N6-(dihydrolipoyl)lysine <=> CoA + [Dihydrolipoyllysine-residue acetyltransferase] S-acetyldihydrolipoyllysine (R02569, EC 2.3.1.12). Catalysed by pyruvate dehydrogenase E2 component (dihydrolipoyllysine-residue acetyltransferase): EB819_04400.
- Alternative to steps 1-3: Pyruvate <=> Acetyl-CoA. Pyruvate + CoA + NAD+ <=> Acetyl-CoA + CO2 + NADH + H+ (R00209, EC 1.2.1.104). Catalysed by pyruvate dehydrogenase E1 component subunit alpha: pdhA; pyruvate dehydrogenase E1 component subunit beta: EB819_08870; dihydrolipoyl dehydrogenase: lpdA; pyruvate dehydrogenase E2 component (dihydrolipoyllysine-residue acetyltransferase): EB819_04400. Alternatively: 2 Reduced ferredoxin + Acetyl-CoA + CO2 + 2 H+ <=> 2 Oxidized ferredoxin + Pyruvate + CoA (R01196, EC 1.2.7.1). Catalysed by pyruvate-ferredoxin/flavodoxin oxidoreductase: nifJ (EB819_07305). Alternatively: Pyruvate + CoA + Oxidized flavodoxin <=> Acetyl-CoA + CO2 + Reduced flavodoxin (R10866, EC 1.2.8.1). Catalysed by pyruvate-ferredoxin/flavodoxin oxidoreductase: nifJ.
Step 4: Enzyme N6-(dihydrolipoyl)lysine <=> Enzyme N6-(lipoyl)lysine. Enzyme N6-(dihydrolipoyl)lysine + NAD+ <=> Enzyme N6-(lipoyl)lysine + NADH + H+ (R07618, EC 1.8.1.4). Catalysed by dihydrolipoyl dehydrogenase: lpdA.

[Reaction sequence 9]
Step 1: D-Glucose 1-phosphate <=> dTDP-glucose. dTTP + D-Glucose 1-phosphate <=> Diphosphate + dTDP-glucose (R02328, EC 2.7.7.24). Catalysed by glucose-1-phosphate thymidylyltransferase: rfbA (EB819_12275).
Step 2: dTDP-glucose <=> dTDP-4-oxo-6-deoxy-D-glucose. dTDP-glucose <=> dTDP-4-oxo-6-deoxy-D-glucose + H2O (R06513, EC 4.2.1.46). Catalysed by dTDP-glucose 4,6-dehydratase: rfbB (EB819_12285).
Step 3: dTDP-4-oxo-6-deoxy-D-glucose <=> dTDP-4-dehydro-beta-L-rhamnose (R06514, EC 5.1.3.13). Catalysed by dTDP-4-dehydrorhamnose 3,5-epimerase: rfbC (EB819_09875).
Step 4: dTDP-4-dehydro-beta-L-rhamnose <=> dTDP-L-rhamnose. dTDP-L-rhamnose + NADP+ <=> dTDP-4-dehydro-beta-L-rhamnose + NADPH + H+ (R02777, EC 1.1.1.133). Catalysed by dTDP-4-dehydrorhamnose reductase: rfbD (EB819_09870).

[Reaction sequence 10]
Step 1: Octanoyl-[acp] <=> [Lipoyl-carrier protein E2]-N6-octanoyl-L-lysine. Octanoyl-[acp] + Lipoyl-carrier protein E2 <=> [Lipoyl-carrier protein E2]-N6-octanoyl-L-lysine + Acyl-carrier protein (R12427, EC 2.3.1.181). Catalysed by lipoyl(octanoyl) transferase: lipB (EB819_06345).
Step 2: [Lipoyl-carrier protein E2]-N6-octanoyl-L-lysine <=> Enzyme N6-(dihydrolipoyl)lysine. [Lipoyl-carrier protein E2]-N6-octanoyl-L-lysine + [Fe-S] cluster scaffold protein carrying a [4Fe-4S]2+ cluster + 2 S-Adenosyl-L-methionine + 2 Reduced [2Fe-2S] ferredoxin + 8 H+ <=> Enzyme N6-(dihydrolipoyl)lysine + [Fe-S] cluster scaffold protein + 2 Hydrogen sulfide + 4 Fe2+ + 2 L-Methionine + 2 5'-Deoxyadenosine + 2 Oxidized [2Fe-2S] ferredoxin (R12423, EC 2.8.1.8). Catalysed by lipoyl synthase: lipA (EB819_01685).
Step 3: From the substrate of step 1: Octanoyl-[acp] <=> [Glycine cleavage system H]-N6-octanoyl-L-lysine. Octanoyl-[acp] + Glycine cleavage system H <=> [Glycine cleavage system H]-N6-octanoyl-L-lysine + Acyl-carrier protein (R12428, EC 2.3.1.181). Catalysed by lipoyl(octanoyl) transferase: lipB.
Step 4: [Glycine cleavage system H]-N6-octanoyl-L-lysine <=> Dihydrolipoylprotein. [Glycine cleavage system H]-N6-octanoyl-L-lysine + [Fe-S] cluster scaffold protein carrying a [4Fe-4S]2+ cluster + 2 S-Adenosyl-L-methionine + 2 Reduced [2Fe-2S] ferredoxin + 8 H+ <=> Dihydrolipoylprotein + [Fe-S] cluster scaffold protein + 2 Hydrogen sulfide + 4 Fe2+ + 2 L-Methionine + 2 5'-Deoxyadenosine + 2 Oxidized [2Fe-2S] ferredoxin (R12424, EC 2.8.1.8). Catalysed by lipoyl synthase: lipA.

[Reaction sequence 11]
Step 1: 3-Phospho-D-glycerate <=> 3-Phosphonooxypyruvate. 3-Phospho-D-glycerate + NAD+ <=> 3-Phosphonooxypyruvate + NADH + H+ (R01513, EC 1.1.1.95). Catalysed by D-3-phosphoglycerate dehydrogenase / 2-oxoglutarate reductase: EB819_10070.
Step 2: 3-Phosphonooxypyruvate <=> O-Phospho-L-serine. O-Phospho-L-serine + 2-Oxoglutarate <=> 3-Phosphonooxypyruvate + L-Glutamate (R04173, EC 2.6.1.52). Catalysed by phosphoserine aminotransferase: serC (EB819_05315).
Step 3: O-Phospho-L-serine <=> L-Serine. O-Phospho-L-serine + H2O <=> L-Serine + Orthophosphate (R00582, EC 3.1.3.3). Catalysed by phosphoserine phosphatase: serB (EB819_05980).

[Reaction sequence 12 (genes listed for only part of it)]
Step 1: Chorismate <=> Anthranilate. Reaction R00985 or R00986.
Step 2: Anthranilate <=> N-(5-Phospho-D-ribosyl)anthranilate. N-(5-Phospho-D-ribosyl)anthranilate + Diphosphate <=> Anthranilate + 5-Phospho-alpha-D-ribose 1-diphosphate (R01073, EC 2.4.2.18). Catalysed by anthranilate phosphoribosyltransferase: trpD (EB819_05735).
Step 3: N-(5-Phospho-D-ribosyl)anthranilate <=> 1-(2-Carboxyphenylamino)-1-deoxy-D-ribulose 5-phosphate. Reaction R03509.
Step 4: 1-(2-Carboxyphenylamino)-1-deoxy-D-ribulose 5-phosphate <=> Indoleglycerol phosphate. 1-(2-Carboxyphenylamino)-1-deoxy-D-ribulose 5-phosphate <=> Indoleglycerol phosphate + CO2 + H2O (R03508, EC 4.1.1.48). Catalysed by indole-3-glycerol phosphate synthase: trpC (EB819_05740).
Step 5: Indoleglycerol phosphate <=> L-Tryptophan. L-Serine + Indoleglycerol phosphate <=> L-Tryptophan + D-Glyceraldehyde 3-phosphate + H2O (R02722, EC 4.2.1.20). Catalysed by tryptophan synthase beta chain: trpB (EB819_05750).

The pathway described above: Metabolic pathways - Cloacibacterium normanense
KEGG pathway cnr01100
Class: Pathway map
